Lactobacillus johnsonii strain W1 (Tjmoutinho/Lactobacillus), a genome-scale metabolic model of Lactobacillus johnsonii: subsystems with one or two reactions
The model file names no subsystems; reactions are grouped by the subsystem or pathway that their identifiers have in BiGG, VMH, KEGG or MetaCyc, so a group may be only a fragment of its pathway.

S-adenosyl-L-methionine cycle I
1. S-ribosylhomocysteine lyase, EC 4.4.1.21
   S-Ribosylhomocysteine → Homocysteine + 4-5-dihydroxy-2-3-pentanedione  (cytosol)
   Genes: 33959_._153_._peg_._678

Methane metabolism
1. ATP:D-fructose-6-phosphate 1-phosphotransferase, EC 2.7.1.11
   ATP + D-fructose-6-phosphate ⇌ ADP + H+ + D-fructose-1,6-bisphosphate  (cytosol)
   Genes: 33959_._153_._peg_._229 or (33959_._153_._peg_._855 or 33959_._153_._peg_._856)
2. D-fructose-1,6-bisphosphate D-glyceraldehyde-3-phosphate-lyase (glycerone-phosphate-forming), EC 4.1.2.13
   D-fructose-1,6-bisphosphate ⇌ Glycerone-phosphate + Glyceraldehyde3-phosphate  (cytosol)
   Genes: 33959_._153_._peg_._1424 or 33959_._153_._peg_._794

Citrate cycle (TCA cycle)
1. acetyl-CoA:oxaloacetate C-acetyltransferase [(pro-S)-carboxymethyl-forming, ADP-phosphorylating], EC 2.3.3.8
   ATP + CoA + Citrate ⇌ ADP + Phosphate + Acetyl-CoA + Oxaloacetate  (cytosol)
   Genes: 33959_._153_._peg_._1600
2. (S)-malate hydro-lyase (fumarate-forming), EC 4.2.1.2
   L-Malate ⇌ H2O + Fumarate  (cytosol)
   Genes: 33959_._153_._peg_._210

(aminomethyl)phosphonate degradation
1. diphosphate phosphohydrolase, EC 3.6.1.1
   H2O + PPi → 2 Phosphate + H+  (cytosol)
   Genes: 33959_._153_._peg_._1312

beta-Alanine metabolism
1. N-Acetyl-beta-alanine amidohydrolase, EC 3.5.1.21
   H2O + N-Acetyl-beta-alanine ⇌ Acetate + beta-Alanine  (cytosol)
   Genes: 33959_._153_._peg_._1778

Phosphonate and phosphinate metabolism
1. CTP:ethanolamine-phosphate cytidylyltransferase, EC 2.7.7.14
   CTP + Ciliatine ⇌ PPi + H+ + CMPciliatine  (cytosol)
   Genes: 33959_._153_._peg_._1466

Ascorbate and aldarate metabolism
1. galactarate hydro-lyase (5-dehydro-4-deoxy-D-glucarate-forming), EC 4.2.1.42
   D-Mucic acid → H2O + 5-Dehydro-4-deoxy-D-glucarate  (cytosol)
   Genes: 33959_._153_._peg_._271
2. rxn07493, EC 2.7.7.-, 2.7.7.69
   Phosphate + H+ + GDP-L-galactose ⇌ GDP + L-Galactose 1-phosphate  (cytosol)
   Genes: 33959_._153_._peg_._1211

Taurine and hypotaurine metabolism
1. ATP:acetate phosphotransferase, EC 2.7.2.1, 2.7.2.15
   ATP + Acetate ⇌ ADP + Acetylphosphate  (cytosol)
   Genes: 33959_._153_._peg_._1599 or 33959_._153_._peg_._353
2. acetyl-CoA:phosphate acetyltransferase, EC 2.3.1.8
   Phosphate + Acetyl-CoA ⇌ CoA + Acetylphosphate  (cytosol)
   Genes: 33959_._153_._peg_._1571

pyruvate fermentation to opines
1. N-(D-1-carboxyethyl)-beta-alanine:NAD+ oxidoreductase (beta-alanine-forming), EC 1.5.1.26
   H2O + NAD + beta-Alanopine ⇌ NADH + Pyruvate + H+ + beta-Alanine  (cytosol)
   Genes: 33959_._153_._peg_._1411 or 33959_._153_._peg_._936

Phenylalanine metabolism
1. acetaldehyde:NAD+ oxidoreductase (CoA-acetylating), EC 1.2.1.10
   NAD + CoA + Acetaldehyde ⇌ NADH + Acetyl-CoA + H+  (cytosol)
   Genes: 33959_._153_._peg_._1337
2. L-phenylalanine carboxy-lyase (phenylethylamine-forming), EC 4.1.1.28, 4.1.1.53
   L-Phenylalanine + H+ → CO2 + Phenethylamine  (cytosol)
   Genes: 33959_._153_._peg_._71

Fatty Acid Degradation
1. Acetyl-CoA:acetyl-CoA C-acetyltransferase, EC 2.3.1.9
   2 Acetyl-CoA ⇌ CoA + Acetoacetyl-CoA  (cytosol)
   Genes: 33959_._153_._peg_._1495 or 33959_._153_._peg_._1495
2. primary_alcohol:NAD+ oxidoreductase, EC 1.1.1.1, 1.1.1.71
   NAD + 1-Alcohol ⇌ NADH + H+ + RCHO  (cytosol)
   Genes: 33959_._153_._peg_._1337

L-proline biosynthesis II (from arginine)
1. L-Citrulline N5-carbamoyldihydrolase, EC 3.5.1.20
   H2O + 2 H+ + Citrulline ⇌ CO2 + NH3 + Ornithine  (cytosol)
   Genes: 33959_._153_._peg_._1260 or 33959_._153_._peg_._1261 or 33959_._153_._peg_._1845 or 33959_._153_._peg_._873

poly(ribitol phosphate) wall teichoic acid biosynthesis I (B. subtilis)
1. UDP-N-acetyl-D-mannosamine:N-acetyl-beta-D-glucosaminyldiphosphoundecaprenol beta-1,4-N-acetylmannosaminyltransferase, EC 2.4.1.187
   UDP-N-acetyl-D-mannosamine + Undecaprenyl diphospho N-acetyl-glucosamine ⇌ UDP + N-Acetyl-beta-D-mannosaminyl-1,4-N-acetyl-D- glucosaminyldiphosphoundecaprenol  (cytosol)
   Genes: 33959_._153_._peg_._1359

Steroid biosynthesis
1. rxn07312, EC 2.1.1.41
   S-Adenosyl-L-methionine + Cycloartenol ⇌ S-Adenosyl-homocysteine + H+ + 24-Methylenecycloartanol  (cytosol)
   Genes: 33959_._153_._peg_._937
2. S-Adenosyl-L-methionine:zymosterol C-methyltransferase, EC 2.1.1.41
   S-Adenosyl-L-methionine + Zymosterol ⇌ S-Adenosyl-homocysteine + H+ + Fecosterol  (cytosol)
   Genes: 33959_._153_._peg_._937

fructan biosynthesis
1. sucrose:sucrose 1'-beta-D-fructosyltransferase, EC 2.4.1.99
   2 Sucrose ⇌ D-Glucose + 1F-beta-D-Fructosylsucrose  (cytosol)
   Genes: 33959_._153_._peg_._1362

glycerol degradation I
1. glycerol transport in/out via diffusion reversible
   Glycerol [cytosol] ⇌ Glycerol [extracellular]
   Genes: 33959_._153_._peg_._775

citrate lyase activation
1. ATP:3'-dephospho-CoA 5-triphosphoribosyltransferase, EC 2.4.2.52, 2.7.8.25
   ATP + Dephospho-CoA ⇌ Adenine + 2'-(5''-triphosphoribosyl)-3'-dephospho-CoA  (cytosol)
   Genes: 33959_._153_._peg_._1618

Inositol phosphate metabolism
1. ATP:1D-myo-inositol-1,3,4,6-tetrakisphosphate 5-phosphotransferase, EC 2.7.1.140
   ATP + Inositol 1,3,4,6-tetrakisphosphate ⇌ ADP + Inositol 1,3,4,5,6-pentakisphosphate  (cytosol)
   Genes: 33959_._153_._peg_._468

Clavulanic acid biosynthesis
1. rxn03762, EC 2.5.1.66
   L-Arginine + Glyceraldehyde3-phosphate ⇌ Phosphate + H+ + L-N2-(2-Carboxyethyl)arginine  (cytosol)
   Genes: 33959_._153_._peg_._381

Riboflavin metabolism
1. ATP:riboflavin 5'-phosphotransferase, EC 2.7.1.26
   ATP + Riboflavin ⇌ ADP + FMN + H+  (cytosol)
   Genes: 33959_._153_._peg_._950 and 33959_._153_._peg_._950
2. ATP:FMN adenylyltransferase, EC 2.7.7.2
   ATP + FMN → PPi + FAD  (cytosol)
   Genes: 33959_._153_._peg_._950 and 33959_._153_._peg_._950

Synthesis and degradation of ketone bodies
1. acetyl-CoA:acetoacetyl-CoA C-acetyltransferase (thioester-hydrolysing, carboxymethyl-forming), EC 2.3.3.10, 4.1.3.5
   H2O + Acetyl-CoA + Acetoacetyl-CoA → CoA + H+ + HMG-CoA  (cytosol)
   Genes: 33959_._153_._peg_._1497

Ether lipid metabolism
1. rxn07261, EC 2.7.8.1
   CMP + 2 H+ + Plasmenylethanolamine ⇌ CDPethanolamine + 1-Alkenyl-2-acylglycerol  (cytosol)
   Genes: 33959_._153_._peg_._1658
2. CDPethanolamine:1-alkyl-2-acylglycerol ethanolaminephosphotransferase, EC 2.7.8.1
   CDPethanolamine + 1-Alkyl-2-acylglycerol ⇌ CMP + 2 H+ + 1-Alkyl-2-acylglycerophosphoethanolamine  (cytosol)
   Genes: 33959_._153_._peg_._1658

succinoglycan biosynthesis
1. UDP galactose:undecaprenyl-phosphate galactose phosphotransferase, EC 2.7.8.6
   UDP-galactose + Undecaprenylphosphate ⇌ UMP + alpha-D-Galactosyl-diphosphoundecaprenol  (cytosol)
   Genes: 33959_._153_._peg_._1713

Lysine degradation
1. 6-Amino-2-oxohexanoate cyclation
   2-Oxo-6-aminocaproate → H2O + H+ + delta1-Piperideine-2-carboxylate  (cytosol)

Chloroalkane and chloroalkene degradation
1. trans-3-Chloro-2-propene-1-ol:NAD+ oxidoreductase, EC 1.1.1.1
   NAD + trans-3-Chloro-2-propene-1-ol ⇌ NADH + H+ + 3-Chloroallyl aldehyde  (cytosol)
   Genes: 33959_._153_._peg_._1337
2. cis-3-Chloro-2-propene-1-ol:NAD+ oxidoreductase, EC 1.1.1.1
   NAD + cis-3-Chloro-2-propene-1-ol ⇌ NADH + H+ + cis-3-Chloroallyl aldehyde  (cytosol)
   Genes: 33959_._153_._peg_._1337

Flavone and flavonol biosynthesis
1. S-Adenosyl-L-methionine:5,7,4'-trihydroxyflavone 4'-O-methyltransferase, EC 2.1.1.75
   S-Adenosyl-L-methionine + Apigenin ⇌ S-Adenosyl-homocysteine + H+ + Acacetin  (cytosol)
   Genes: 33959_._153_._peg_._969

Butanoate metabolism
1. (R)-Acetoin racemase, EC 5.1.2.4
   ACTN ⇌ (S)-Acetoin  (cytosol)
   Genes: 33959_._153_._peg_._1002

rubber biosynthesis
1. Farnesyl diphosphate:Isopentenyl diphosphate farnesyl cistransferase, EC 2.5.1.-
   Isopentenyldiphosphate + Farnesyldiphosphate → PPi + H+ + trans,trans,cis-Geranylgeranyl diphosphate  (cytosol)
   Genes: 33959_._153_._peg_._962

Nitrogen metabolism
1. nitrite:NADP+ oxidoreductase, EC 1.7.1.2, 1.7.1.3
   H2O + NADP + Nitrite ⇌ NADPH + H+ + Nitrate  (cytosol)
   Genes: 33959_._153_._peg_._629

sophoraflavanone G biosynthesis
1. dimethylallyl-diphosphate:leachianone-G 2''-dimethylallyltransferase, EC 2.5.1.71
   DMAPP + Leachianone G ⇌ PPi + H+ + Sophoraflavanone G  (cytosol)
   Genes: 33959_._153_._peg_._1489

Naphthalene degradation
1. (2-naphthyl)methanol:NAD+ oxidoreductase, EC 1.1.1.1
   NAD + (2-Naphthyl)methanol ⇌ NADH + H+ + 2-Naphthaldehyde  (cytosol)
   Genes: 33959_._153_._peg_._1337
2. 1-hydroxymethylnaphthalene:NAD+ oxidoreductase, EC 1.1.1.1
   NAD + 1-Naphthalenemethanol ⇌ NADH + H+ + 1-Naphthaldehyde  (cytosol)
   Genes: 33959_._153_._peg_._1337

heterolactic fermentation
1. rxn11040, EC 1.1.1.343, 1.1.1.44
   NAD + 6-Phospho-D-gluconate ⇌ NADH + CO2 + D-Ribulose5-phosphate  (cytosol)
   Genes: 33959_._153_._peg_._828

ATP biosynthesis
1. F(1)-ATPase, EC 3.6.3.14, 7.1.2.2
   ADP [cytosol] + Phosphate [cytosol] + 4 H+ [extracellular] ⇌ H2O [cytosol] + ATP [cytosol] + 3 H+ [cytosol]
   Genes: 33959_._153_._peg_._1622 and 33959_._153_._peg_._1623 and 33959_._153_._peg_._1624 and 33959_._153_._peg_._1625 and 33959_._153_._peg_._1626

D-Alanine metabolism
1. alanine racemase, EC 5.1.1.1
   L-Alanine ⇌ D-Alanine  (cytosol)
   Genes: 33959_._153_._peg_._1990 or 33959_._153_._peg_._1137
2. D-AlanineD-Alanine ligase (ADP-forming), EC 6.3.2.4
   ATP + 2 D-Alanine → ADP + Phosphate + H+ + Ala-Ala  (cytosol)

Lipopolysaccharide biosynthesis
1. CTP:3-deoxy-D-manno-octulosonate cytidylyltransferase, EC 2.7.7.38
   CTP + KDO → PPi + H+ + CMP-KDO  (cytosol)
   Genes: 33959_._153_._peg_._961

superpathway of methylglyoxal degradation
1. D-lactate dehydrogenase, EC 1.1.-.-, 1.1.2.4, 1.1.5.-
   D-Lactate + Ubiquinone-8 → Pyruvate + Ubiquinol-8  (cytosol)
   Genes: 33959_._153_._peg_._1859

aerobic respiration I (cytochrome c)
1. dihydronicotinamide adenine dinucleotide-coenzyme Q reductase, EC 1.6.5.2, 1.6.5.3, 1.6.5.9
   NADH + H+ + Ubiquinone-8 → NAD + Ubiquinol-8  (cytosol)
   Genes: 33959_._153_._peg_._67

dibenzothiophene desulfurization
1. 2'-hydroxybiphenyl-2-sulfinate sulfohydrolase, EC 3.13.1.3
   H2O + 2'-Hydroxybiphenyl-2-sulfinate ⇌ Sulfite + 2-Biphenylol  (cytosol)
   Genes: 33959_._153_._peg_._394

lactose degradation II
1. 3-Ketolactose galactohydrolase, EC 3.2.1.23
   H2O + 3-Ketolactose ⇌ beta-D-Glucose + 3-Keto-beta-D-galactose  (cytosol)
   Genes: 33959_._153_._peg_._733

Carotenoid biosynthesis
1. violaxanthin-neoxanthin isomerase (epoxide-opening), EC 5.3.99.9
   Violaxanthin ⇌ Neoxanthin  (cytosol)
   Genes: 33959_._153_._peg_._1918 or 33959_._153_._peg_._447
2. violaxanthin-neoxanthin isomerase (epoxide-opening), EC 5.3.99.9
   9'-cis-Neoxanthin ⇌ 9-cis-Violaxanthin  (cytosol)
   Genes: 33959_._153_._peg_._1918 or 33959_._153_._peg_._447

Cyanoamino acid metabolism
1. (Z)-phenylacetaldehyde-oxime hydro-lyase, EC 4.99.1.7
   (Z)-Phenylacetaldehyde oxime ⇌ H2O + Benzyl cyanide  (cytosol)
   Genes: 33959_._153_._peg_._1990

ophiobolin F biosynthesis
1. geranylgeranyl-diphosphate:isopentenyl-diphosphate transtransferase, EC 2.5.1.81
   Isopentenyldiphosphate + Geranylgeranyl diphosphate → PPi + H+ + pendp  (cytosol)
   Genes: 33959_._153_._peg_._593

Metabolism of xenobiotics by cytochrome P450
1. Trichloroethanol:NAD+ oxidoreductase, EC 1.1.1.1
   NADH + H+ + Chloral hydrate ⇌ H2O + NAD + Trichloroethanol  (cytosol)
   Genes: 33959_._153_._peg_._1337

Glycosphingolipid biosynthesis - ganglio series
1. CMP-N-acetylneuraminate:alpha-N-acetylneuraminyl-2,3-beta-D-galactoside alpha-2,8-N-acetylneuraminyltransferase, EC 2.4.99.8
   CMP-N-acetylneuraminate + GM3 ⇌ CMP + H+ + GD3  (cytosol)
   Genes: 33959_._153_._peg_._1014
2. D-Galactosyl-N-acetyl-D-galactosaminyl-(N-acetylneuraminyl)-D- galactosyl-D-glucosylceramide galactohydrolase, EC 3.2.1.23
   H2O + GM1 ⇌ Galactose + GM2  (cytosol)
   Genes: 33959_._153_._peg_._733

Benzoate degradation
1. 4-Carboxymuconolactone carboxy-lyase, EC 4.1.1.44
   H+ + 4-Carboxymuconolactone → CO2 + 3-oxoadipate-enol-lactone  (cytosol)
   Genes: 33959_._153_._peg_._1339
2. 4-hydroxybenzoate,NADH:oxygen oxidoreductase (1-hydroxylating, decarboxylating), EC 1.14.13.64
   H2O + NAD + CO2 + Quinol → NADH + O2 + 2 H+ + 4-Hydroxybenzoate  (cytosol)

Glycerolipid metabolism
1. Glycerol:NAD+ oxidoreductase, EC 1.1.1.-, 1.1.1.1, 1.1.1.21
   NAD + Glycerol ⇌ NADH + H+ + D-Glyceraldehyde  (cytosol)
   Genes: 33959_._153_._peg_._1337

Drug metabolism - other enzymes
1. 5'-deoxy-5-fluorocytidine aminohydrolase, EC 3.5.4.5
   H2O + H+ + 5'-Deoxy-5-fluorocytidine ⇌ NH3 + Doxifluridine  (cytosol)
   Genes: 33959_._153_._peg_._1017 or 33959_._153_._peg_._27

C5-Branched dibasic acid metabolism
1. methyloxaloacetate carboxy-lyase (2-oxobutanoate-forming), EC 4.1.1.3
   CO2 + 2-Oxobutyrate ⇌ H+ + Methyloxaloacetate  (cytosol)
   Genes: 33959_._153_._peg_._15

sedoheptulose bisphosphate bypass
1. ATP:Sedoheptulose 7-phosphate 1-phosphotransferase, EC 2.7.1.11
   ATP + Sedoheptulose7-phosphate ⇌ ADP + H+ + Sedoheptulose 1,7-bisphosphate  (cytosol)
   Genes: 33959_._153_._peg_._229 or (33959_._153_._peg_._855 or 33959_._153_._peg_._856)

Glyoxylate and dicarboxylate metabolism
1. hydroxypyruvate carboxy-lyase (glycolaldehyde-forming), EC 4.1.1.40
   H+ + Hydroxypyruvate ⇌ CO2 + Glycolaldehyde  (cytosol)
   Genes: 33959_._153_._peg_._1339

pentose phosphate pathway (oxidative branch) I
1. D-glucose-6-phosphate:NADP+ 1-oxidoreductase, EC 1.1.1.363, 1.1.1.49
   NADP + D-glucose-6-phosphate ⇌ NADPH + H+ + 6-phospho-D-glucono-1-5-lactone  (cytosol)
   Genes: 33959_._153_._peg_._656

Folate biosynthesis
1. 7,8-dihydropteroate:L-glutamate ligase (ADP-forming), EC 6.3.2.12, 6.3.2.17
   ATP + L-Glutamate + Dihydropteroate → ADP + Phosphate + H+ + Dihydrofolate  (cytosol)
   Genes: 33959_._153_._peg_._1646 and 33959_._153_._peg_._1646
2. Tetrahydrofolate:L-glutamate gamma-ligase (ADP-forming), EC 6.3.2.17
   ATP + L-Glutamate + Tetrahydrofolate → ADP + Phosphate + H+ + THF-L-glutamate  (cytosol)
   Genes: 33959_._153_._peg_._1646 and 33959_._153_._peg_._1646

superpathway of pentose and pentitol degradation
1. D-Arabinonate hydro-lyase, EC 4.2.1.5
   D-Arabinonate ⇌ H2O + 2-Dehydro-3-deoxy-D-xylonate  (cytosol)
   Genes: 33959_._153_._peg_._1518

heptadecane biosynthesis
1. stearate-[acyl-carrier-protein] ligase, EC 6.2.1.20
   ATP + ocdca + ACP → PPi + AMP + 2 H+ + Octadecanoyl-ACP  (cytosol)

glycine betaine biosynthesis IV (from glycine)
1. S-adenosyl-L-methionine:N,N-dimethylglycine N-methyltransferase, EC 2.1.1.-, 2.1.1.157, 2.1.1.161
   S-Adenosyl-homocysteine + H+ + BET → S-Adenosyl-L-methionine + Dimethylglycine  (cytosol)
2. S-adenosyl-L-methionine:sarcosine N-methyltransferase, EC 2.1.1.-, 2.1.1.156, 2.1.1.157
   S-Adenosyl-homocysteine + H+ + Dimethylglycine → S-Adenosyl-L-methionine + Sarcosine  (cytosol)

superpathway of chorismate metabolism
1. 1,4-dihydroxy-2-naphthoate octaprenyltransferase, EC 2.5.1.74
   1-4-Dihydroxy-2-naphthoate + Farnesylfarnesylgeraniol → CO2 + PPi + 2-Demethylmenaquinol 8  (cytosol)
2. S-adenosylmethione:2-demthylmenaquinole methyltransferase (menaquinone 8), EC 2.1.1.163
   S-Adenosyl-L-methionine + 2-Demethylmenaquinol 8 → S-Adenosyl-homocysteine + H+ + Menaquinol 8  (cytosol)

Fatty acid biosynthesis
1. FabH, EC 2.3.1.180
   CoA + CO2 + Acetoacetyl-ACP → Acetyl-CoA + Malonyl-acyl-carrierprotein-  (cytosol)

L-leucine degradation I
1. 4-methyl-2-oxopentanoate:NAD+ oxidoreductase (CoA-mehtylpropanoylating), EC 1.2.1.25
   NAD + CoA + 4MOP → NADH + CO2 + Isovaleryl-CoA  (cytosol)

Valine, leucine and isoleucine biosynthesis
1. L-Isoleucine:NAD+ oxidoreductase(deaminating), EC 1.4.1.9
   H2O + NAD + L-Isoleucine → NADH + NH3 + H+ + 3MOP  (cytosol)

enterobacterial common antigen biosynthesis
1. UDP-N-acetyl-D-glucosamine:undecaprenyl-phosphate N-acetyl-D-glucosamine phosphotransferase, EC 2.7.8.33
   UDP-N-acetylglucosamine + Undecaprenylphosphate → UMP + Undecaprenyl diphospho N-acetyl-glucosamine  (cytosol)

L-isoleucine degradation I
1. (S)-3-methyl-2-oxopentanoate:NAD+ 2-oxidoreductase (CoA-methylbutanoylating), EC 1.2.1.-, 1.2.1.25
   NAD + CoA + 3MOP → NADH + CO2 + 2-Methylbutyryl-CoA  (cytosol)